oleate biosynthesis IV (anaerobic) in an organism or community that the file does not name
Subsystem of output (mishakula-group/BioEMMA_article), a genome-scale metabolic model of an organism or community that the file does not name. It holds 75 reactions and 11 genes.

1. Dodecanoyl-[acyl-carrier protein]:malonyl-CoA C-acyltransferase(decarboxylating, oxoacyl- and enoyl-reducing), EC 1.3.1.9
   H+ + NADH + (2E)-Dodecenoyl-[acp] → NAD + Dodecanoyl-ACP  (cytosol)
   Genes: BJKHBEAE_00184 or BJKHBEAE_00287 or BJKHBEAE_00933 or BJKHBEAE_01531 or BJKHBEAE_02911

2. dodecanoyl-[acyl-carrier-protein]:malonyl-[acyl-carrier-protein] C-acyltransferase (decarboxylating), EC 2.3.1.179, 2.3.1.41
   H+ + Dodecanoyl-ACP + Malonyl-acyl-carrierprotein- → CO2 + 3-oxotetradecanoyl-acp + ACP  (cytosol)
   Genes: BJKHBEAE_00184 or BJKHBEAE_00287 or BJKHBEAE_00933 or BJKHBEAE_00981 or BJKHBEAE_01364 or BJKHBEAE_01368 or BJKHBEAE_01531

3. (3R)-3-Hydroxytetradecanoyl-[acyl-carrier-protein]:NADP+ oxidoreductase, EC 1.1.1.100
   NADP + HMA ⇌ H+ + NADPH + 3-oxotetradecanoyl-acp  (cytosol)
   Genes: BJKHBEAE_00184 or BJKHBEAE_00287 or BJKHBEAE_00933 or BJKHBEAE_01366 or BJKHBEAE_01531

4. (3R)-3-Hydroxybutanoyl-[acyl-carrier-protein] hydro-lyase, EC 4.2.1.59
   (R)-3-Hydroxybutanoyl-[acyl-carrier protein] → H2O + But-2-enoyl-[acyl-carrier protein]  (cytosol)
   Genes: BJKHBEAE_00449 or BJKHBEAE_01671

5. Butyryl-[acyl-carrier protein]:malonyl-CoA C-acyltransferase(decarboxylating, oxoacyl- and enoyl-reducing), EC 1.3.1.9
   H+ + NADH + But-2-enoyl-[acyl-carrier protein] → NAD + Butyryl-ACP  (cytosol)
   Genes: BJKHBEAE_00184 or BJKHBEAE_00287 or BJKHBEAE_00933 or BJKHBEAE_01531 or BJKHBEAE_02911

6. butyryl-[acyl-carrier protein]:malonyl-[acyl-carrier-protein] C-acyltransferase (decarboxylating), EC 2.3.1.179, 2.3.1.41
   H+ + Butyryl-ACP + Malonyl-acyl-carrierprotein- → CO2 + 3-Oxohexanoyl-[acp] + ACP  (cytosol)
   Genes: BJKHBEAE_00184 or BJKHBEAE_00287 or BJKHBEAE_00933 or BJKHBEAE_00981 or BJKHBEAE_01364 or BJKHBEAE_01368 or BJKHBEAE_01531

7. (3R)-3-Hydroxyhexanoyl-[acyl-carrier-protein]:NADP+ oxidoreductase, EC 1.1.1.100
   NADP + D-3-Hydroxyhexanoyl-[acp] ⇌ H+ + NADPH + 3-Oxohexanoyl-[acp]  (cytosol)
   Genes: BJKHBEAE_00184 or BJKHBEAE_00287 or BJKHBEAE_00933 or BJKHBEAE_01366 or BJKHBEAE_01531

8. 3-hydroxyacyl-[acyl-carrier-protein] dehydratase (n-C4:0), EC 4.2.1.59
   (R)-3-Hydroxyacyl-[acyl-carrier protein] ⇌ H2O + But-2-enoyl-[acyl-carrier protein]  (cytosol)
   Genes: BJKHBEAE_00449 or BJKHBEAE_01671

9. (3R)-3-Hydroxybutanoyl-[acyl-carrier-protein] hydro-lyase, EC 4.2.1.59
   D-3-Hydroxyhexanoyl-[acp] ⇌ H2O + (2E)-Hexenoyl-[acp]  (cytosol)
   Genes: BJKHBEAE_00184 or BJKHBEAE_00287 or BJKHBEAE_00449 or BJKHBEAE_00933 or BJKHBEAE_01531 or BJKHBEAE_01671

10. Hexanoyl-[acyl-carrier protein]:malonyl-CoA C-acyltransferase(decarboxylating, oxoacyl- and enoyl-reducing), EC 1.3.1.9
   H+ + NADH + (2E)-Hexenoyl-[acp] → NAD + Hexanoyl-ACP  (cytosol)
   Genes: BJKHBEAE_00184 or BJKHBEAE_00287 or BJKHBEAE_00933 or BJKHBEAE_01531 or BJKHBEAE_02911

11. hexanoyl-[acyl-carrier protein]:malonyl-[acyl-carrier-protein] C-acyltransferase (decarboxylating), EC 2.3.1.179, 2.3.1.41
   H+ + Hexanoyl-ACP + Malonyl-acyl-carrierprotein- → CO2 + 3-oxooctanoyl-acp + ACP  (cytosol)
   Genes: BJKHBEAE_00184 or BJKHBEAE_00287 or BJKHBEAE_00933 or BJKHBEAE_00981 or BJKHBEAE_01364 or BJKHBEAE_01368 or BJKHBEAE_01531

12. (3R)-3-Hydroxyoctanoyl-[acyl-carrier-protein]:NADP+ oxidoreductase, EC 1.1.1.100
   NADP + (R)-3-Hydroxyoctanoyl-[acyl-carrier protein] ⇌ H+ + NADPH + 3-oxooctanoyl-acp  (cytosol)
   Genes: BJKHBEAE_00184 or BJKHBEAE_00287 or BJKHBEAE_00933 or BJKHBEAE_01366 or BJKHBEAE_01531

13. (3R)-3-Hydroxypalmitoyl-[acyl-carrier-protein] hydro-lyase, EC 4.2.1.59
   R-3-hydroxypalmitoyl-acyl-carrierprotein- ⇌ H2O + (2E)-Hexadecenoyl-[acp]  (cytosol)
   Genes: BJKHBEAE_00184 or BJKHBEAE_00287 or BJKHBEAE_00449 or BJKHBEAE_00933 or BJKHBEAE_01531 or BJKHBEAE_01671

14. Hexadecanoyl-[acyl-carrier protein]:malonyl-CoA C-acyltransferase(decarboxylating, oxoacyl- and enoyl-reducing), EC 1.3.1.9
   H+ + NADH + (2E)-Hexadecenoyl-[acp] → NAD + hexadecanoyl-acp  (cytosol)
   Genes: BJKHBEAE_00184 or BJKHBEAE_00287 or BJKHBEAE_00933 or BJKHBEAE_01531 or BJKHBEAE_02911

15. trans hexadecenoyl-[acp] reductase, EC 1.3.1.9
   H+ + NADH + (2E)-Hexadecenoyl-[acp] → NAD + Palmitoyl-ACP  (cytosol)
   Genes: BJKHBEAE_02911

16. 3-oxoacyl-[acyl-carrier-protein] synthase (n-C18:0), EC 2.3.1.179, 2.3.1.41
   H+ + Malonyl-acyl-carrierprotein- + Palmitoyl-ACP → CO2 + ACP + 3-Oxooctadecanoyl-[acyl-carrier protein]  (cytosol)
   Genes: BJKHBEAE_00981 or BJKHBEAE_01368

17. 3-oxoacyl-[acyl-carrier-protein] reductase (n-C18:0), EC 1.1.1.100
   H+ + NADPH + 3-Oxooctadecanoyl-[acyl-carrier protein] ⇌ NADP + R-3-Hydroxyoctadecanoyl-acyl-carrierprotein-  (cytosol)
   Genes: BJKHBEAE_01366

18. 3-hydroxyacyl-[acyl-carrier-protein] dehydratase (n-C18:0), EC 4.2.1.59
   R-3-Hydroxyoctadecanoyl-acyl-carrierprotein- → H2O + trans-octadec-2-enoyl-[acyl-carrier protein]  (cytosol)
   Genes: BJKHBEAE_00449 or BJKHBEAE_01671

19. (3R)-3-Hydroxybutanoyl-[acyl-carrier-protein] hydro-lyase, EC 4.2.1.59
   (R)-3-Hydroxyoctanoyl-[acyl-carrier protein] → H2O + (2E)-Octenoyl-[acp]  (cytosol)
   Genes: BJKHBEAE_00184 or BJKHBEAE_00287 or BJKHBEAE_00449 or BJKHBEAE_00933 or BJKHBEAE_01531 or BJKHBEAE_01671

20. Octanoyl-[acyl-carrier protein]:malonyl-CoA C-acyltransferase(decarboxylating, oxoacyl- and enoyl-reducing), EC 1.3.1.9
   H+ + NADH + (2E)-Octenoyl-[acp] → NAD + Octanoyl-ACP  (cytosol)
   Genes: BJKHBEAE_00184 or BJKHBEAE_00287 or BJKHBEAE_00933 or BJKHBEAE_01531 or BJKHBEAE_02911

21. Octanoyl-[acyl-carrier protein]:malonyl-[acyl-carrier-protein] C-acyltransferase (decarboxylating), EC 2.3.1.179, 2.3.1.41
   H+ + Octanoyl-ACP + Malonyl-acyl-carrierprotein- → CO2 + 3-oxodecanoyl-acp + ACP  (cytosol)
   Genes: BJKHBEAE_00184 or BJKHBEAE_00287 or BJKHBEAE_00933 or BJKHBEAE_00981 or BJKHBEAE_01364 or BJKHBEAE_01368 or BJKHBEAE_01531

22. (3R)-3-Hydroxydecanoyl-[acyl-carrier-protein]:NADP+ oxidoreductase, EC 1.1.1.100
   H+ + NADPH + 3-oxodecanoyl-acp → NADP + (R)-3-Hydroxydecanoyl-[acyl-carrier protein]  (cytosol)
   Genes: BJKHBEAE_00184 or BJKHBEAE_00287 or BJKHBEAE_00933 or BJKHBEAE_01366 or BJKHBEAE_01531

23. (3R)-3-Hydroxybutanoyl-[acyl-carrier-protein] hydro-lyase, EC 4.2.1.59
   (R)-3-Hydroxydecanoyl-[acyl-carrier protein] ⇌ H2O + (2E)-Decenoyl-[acp]  (cytosol)
   Genes: BJKHBEAE_00184 or BJKHBEAE_00287 or BJKHBEAE_00449 or BJKHBEAE_00933 or BJKHBEAE_01531 or BJKHBEAE_01671

24. Decanoyl-[acyl-carrier protein]:malonyl-CoA C-acyltransferase(decarboxylating, oxoacyl- and enoyl-reducing), EC 1.3.1.9
   H+ + NADH + (2E)-Decenoyl-[acp] → NAD + Decanoyl-ACP  (cytosol)
   Genes: BJKHBEAE_00184 or BJKHBEAE_00287 or BJKHBEAE_00933 or BJKHBEAE_01531 or BJKHBEAE_02911

25. Decanoyl-[acyl-carrier protein]:malonyl-[acyl-carrier-protein] C-acyltransferase (decarboxylating), EC 2.3.1.179, 2.3.1.41
   H+ + Decanoyl-ACP + Malonyl-acyl-carrierprotein- → CO2 + 3-oxododecanoyl-acp + ACP  (cytosol)
   Genes: BJKHBEAE_00184 or BJKHBEAE_00287 or BJKHBEAE_00933 or BJKHBEAE_00981 or BJKHBEAE_01364 or BJKHBEAE_01368 or BJKHBEAE_01531

26. (3R)-3-Hydroxydodecanoyl-[acyl-carrier-protein]:NADP+ oxidoreductase, EC 1.1.1.100
   NADP + D-3-Hydroxydodecanoyl-[acp] ⇌ H+ + NADPH + 3-oxododecanoyl-acp  (cytosol)
   Genes: BJKHBEAE_00184 or BJKHBEAE_00287 or BJKHBEAE_00933 or BJKHBEAE_01366 or BJKHBEAE_01531

27. (3R)-3-Hydroxypalmitoyl-[acyl-carrier-protein] hydro-lyase, EC 4.2.1.59
   HMA ⇌ H2O + (2E)-Tetradecenoyl-[acp]  (cytosol)
   Genes: BJKHBEAE_00184 or BJKHBEAE_00287 or BJKHBEAE_00449 or BJKHBEAE_00933 or BJKHBEAE_01531 or BJKHBEAE_01671

28. Tetradecanoyl-[acyl-carrier protein]:malonyl-CoA C-acyltransferase(decarboxylating, oxoacyl- and enoyl-reducing), EC 1.3.1.9
   H+ + NADH + (2E)-Tetradecenoyl-[acp] → NAD + Myristoyl-ACP  (cytosol)
   Genes: BJKHBEAE_00184 or BJKHBEAE_00287 or BJKHBEAE_00933 or BJKHBEAE_01531 or BJKHBEAE_02911

29. Tetradecanoyl-[acyl-carrier protein]:malonyl-[acyl-carrier-protein] C-acyltransferase (decarboxylating), EC 2.3.1.179, 2.3.1.41
   H+ + Myristoyl-ACP + Malonyl-acyl-carrierprotein- → CO2 + 3-oxohexadecanoyl-acp + ACP  (cytosol)
   Genes: BJKHBEAE_00184 or BJKHBEAE_00287 or BJKHBEAE_00933 or BJKHBEAE_00981 or BJKHBEAE_01364 or BJKHBEAE_01368 or BJKHBEAE_01531

30. (3R)-3-Hydroxypalmitoyl-[acyl-carrier-protein]:NADP+ oxidoreductase, EC 1.1.1.100
   NADP + R-3-hydroxypalmitoyl-acyl-carrierprotein- ⇌ H+ + NADPH + 3-oxohexadecanoyl-acp  (cytosol)
   Genes: BJKHBEAE_00184 or BJKHBEAE_00287 or BJKHBEAE_00933 or BJKHBEAE_01366 or BJKHBEAE_01531

31. (3R)-3-Hydroxybutanoyl-[acyl-carrier protein]:NADP+ oxidoreductase, EC 1.1.1.100
   NADP + (R)-3-Hydroxybutanoyl-[acyl-carrier protein] ⇌ H+ + NADPH + Acetoacetyl-ACP  (cytosol)
   Genes: BJKHBEAE_00184 or BJKHBEAE_00287 or BJKHBEAE_00933 or BJKHBEAE_01366 or BJKHBEAE_01531

32. Acyl-[acyl-carrier-protein]:malonyl-[acyl-carrier-protein] C-acyltransferase (decarboxylating), EC 2.3.1.179, 2.3.1.41
   H+ + Malonyl-acyl-carrierprotein- + Acetyl-ACP → CO2 + Acetoacetyl-ACP + ACP  (cytosol)
   Genes: BJKHBEAE_00184 or BJKHBEAE_00287 or BJKHBEAE_00933 or BJKHBEAE_00981 or BJKHBEAE_01364 or BJKHBEAE_01368 or BJKHBEAE_01531

33. 4-methyl-3-oxo-hexanoyl-ACP:NADP+ oxidoreductase, EC 1.1.1.100
   H+ + NADPH + 4-methyl-3-oxo-hexanoyl-ACP ⇌ NADP + 4-methyl-3-hydroxy-hexanoyl-ACP  (cytosol)
   Genes: BJKHBEAE_01366

34. 6-methyl-3-oxo-octanoyl-ACP:NADP+ oxidoreductase, EC 1.1.1.100
   H+ + NADPH + 6-methyl-3-oxo-octanoyl-ACP ⇌ NADP + 6-methyl-3-hydroxy-octanoyl-ACP  (cytosol)
   Genes: BJKHBEAE_01366

35. 8-methyl-3-oxo-decanoyl-ACP:NADP+ oxidoreductase, EC 1.1.1.100
   H+ + NADPH + 8-methyl-3-oxo-decanoyl-ACP ⇌ NADP + 8-methyl-3-hydroxy-decanoyl-ACP  (cytosol)
   Genes: BJKHBEAE_01366

36. 10-methyl-3-oxo-dodecanoyl-ACP:NADP+ oxidoreductase, EC 1.1.1.100
   H+ + NADPH + 10-methyl-3-oxo-dodecanoyl-ACP ⇌ NADP + 10-methyl-3-hydroxy-dodecanoyl-ACP  (cytosol)
   Genes: BJKHBEAE_01366

37. 12-methyl-3-oxo-tetra-decanoyl-ACP:NADP+ oxidoreductase, EC 1.1.1.100
   H+ + NADPH + 12-methyl-3-oxo-tetra-decanoyl-ACP ⇌ NADP + 12-methyl-3-hydroxy-tetra-decanoyl-ACP  (cytosol)
   Genes: BJKHBEAE_01366

38. 14-methyl-3-oxo-hexa-decanoyl-ACP:NADP+ oxidoreductase, EC 1.1.1.100
   H+ + NADPH + 14-methyl-3-oxo-hexa-decanoyl-ACP ⇌ NADP + 14-methyl-3-hydroxy-hexa-decanoyl-ACP  (cytosol)
   Genes: BJKHBEAE_01366

39. 5-methyl-3-oxo-hexanoyl-ACP:NADP+ oxidoreductase, EC 1.1.1.100
   H+ + NADPH + 5-methyl-3-oxo-hexanoyl-ACP ⇌ NADP + 5-methyl-3-hydroxy-hexanoyl-ACP  (cytosol)
   Genes: BJKHBEAE_01366

40. 7-methyl-3-oxo-octanoyl-ACP:NADP+ oxidoreductase, EC 1.1.1.100
   H+ + NADPH + 7-methyl-3-oxo-octanoyl-ACP ⇌ NADP + 7-methyl-3-hydroxy-octanoyl-ACP  (cytosol)
   Genes: BJKHBEAE_01366

41. 9-methyl-3-oxo-decanoyl-ACP:NADP+ oxidoreductase, EC 1.1.1.100
   H+ + NADPH + 9-methyl-3-oxo-decanoyl-ACP ⇌ NADP + 9-methyl-3-hydroxy-decanoyl-ACP  (cytosol)
   Genes: BJKHBEAE_01366

42. 11-methyl-3-oxo-dodecanoyl-ACP:NADP+ oxidoreductase, EC 1.1.1.100
   H+ + NADPH + 11-methyl-3-oxo-dodecanoyl-ACP ⇌ NADP + 11-methyl-3-hydroxy-dodecanoyl-ACP  (cytosol)
   Genes: BJKHBEAE_01366

43. 13-methyl-3-oxo-tetra-decanoyl-ACP:NADP+ oxidoreductase, EC 1.1.1.100
   H+ + NADPH + 13-methyl-3-oxo-tetra-decanoyl-ACP ⇌ NADP + 13-methyl-3-hydroxy-tetra-decanoyl-ACP  (cytosol)
   Genes: BJKHBEAE_01366

44. 15-methyl-3-oxo-hexa-decanoyl-ACP:NADP+ oxidoreductase, EC 1.1.1.100
   H+ + NADPH + 15-methyl-3-oxo-hexa-decanoyl-ACP ⇌ NADP + 15-methyl-3-hydroxy-hexa-decanoyl-ACP  (cytosol)
   Genes: BJKHBEAE_01366

45. 4-methyl-3-oxo-pentanoyl-ACP:NADP+ oxidoreductase, EC 1.1.1.100
   H+ + NADPH + 4-methyl-3-oxo-pentanoyl-ACP ⇌ NADP + 4-methyl-3-hydroxy-pentanoyl-ACP  (cytosol)
   Genes: BJKHBEAE_01366

46. 6-methyl-3-oxo-heptanoyl-ACP:NADP+ oxidoreductase, EC 1.1.1.100
   H+ + NADPH + 6-methyl-3-oxo-heptanoyl-ACP ⇌ NADP + 6-methyl-3-hydroxy-heptanoyl-ACP  (cytosol)
   Genes: BJKHBEAE_01366

47. 8-methyl-3-oxo-nonanoyl-ACP:NADP+ oxidoreductase, EC 1.1.1.100
   H+ + NADPH + 8-methyl-3-oxo-nonanoyl-ACP ⇌ NADP + 8-methyl-3-hydroxy-nonanoyl-ACP  (cytosol)
   Genes: BJKHBEAE_01366

48. 10-methyl-3-oxo-undecanoyl-ACP:NADP+ oxidoreductase, EC 1.1.1.100
   H+ + NADPH + 10-methyl-3-oxo-undecanoyl-ACP ⇌ NADP + 10-methyl-3-hydroxy-undecanoyl-ACP  (cytosol)
   Genes: BJKHBEAE_01366

49. 12-methyl-3-oxo-tridecanoyl-ACP:NADP+ oxidoreductase, EC 1.1.1.100
   H+ + NADPH + 12-methyl-3-oxo-tridecanoyl-ACP ⇌ NADP + 12-methyl-3-hydroxy-tridecanoyl-ACP  (cytosol)
   Genes: BJKHBEAE_01366

50. 14-methyl-3-oxo-pentadecanoyl-ACP:NADP+ oxidoreductase, EC 1.1.1.100
   H+ + NADPH + 14-methyl-3-oxo-pentadecanoyl-ACP ⇌ NADP + 14-methyl-3-hydroxy-pentadecanoyl-ACP  (cytosol)
   Genes: BJKHBEAE_01366

51. 3-Hydroxyoctodecanoyl-ACP:NADP+ oxidoreductase, EC 1.1.1.100
   H+ + NADPH + 3-Oxooctodecanoyl-ACP ⇌ NADP + 3-Hydroxyoctodecanoyl-ACP  (cytosol)
   Genes: BJKHBEAE_01366

52. acyl-[acyl-carrier-protein]:NAD+ oxidoreductase, EC 1.3.1.9
   H+ + NADH + trans-2,3-Dehydroacyl-[acyl-carrier protein] → NAD + Acyl-[acyl-carrier protein]  (cytosol)
   Genes: BJKHBEAE_02911

53. (3R)-3-Hydroxypalmitoyl-[acyl-carrier protein] hydro-lyase, EC 4.2.1.59
   R-3-hydroxypalmitoyl-acyl-carrierprotein- ⇌ H2O + 2-Hexadecenoyl-[acyl-carrier protein]  (cytosol)
   Genes: BJKHBEAE_00449 or BJKHBEAE_01671

54. rxn07579, EC 1.3.1.9
   H+ + NADH + (2E)-Octadecenoyl-[acp] → NAD + Stearoyl-[acyl-carrier protein]  (cytosol)
   Genes: BJKHBEAE_02911

55. 3-oxoacyl-[acyl-carrier-protein] synthase (n-C12:1), EC 2.3.1.179, 2.3.1.41
   H+ + Malonyl-acyl-carrierprotein- + cis-dec-3-enoyl-[acyl-carrier protein] → CO2 + ACP + 3-oxo-cis-dodec-5-enoyl-[acyl-carrier protein]  (cytosol)
   Genes: BJKHBEAE_00981 or BJKHBEAE_01368

56. 3-oxoacyl-[acyl-carrier-protein] reductase (n-C12:1), EC 1.1.1.100
   H+ + NADPH + 3-oxo-cis-dodec-5-enoyl-[acyl-carrier protein] ⇌ NADP + (R)-3-hydroxy-cis-dodec-5-enoyl-[acyl-carrier protein]  (cytosol)
   Genes: BJKHBEAE_01366

57. 3-hydroxyacyl-[acyl-carrier-protein] dehydratase (n-C12:1), EC 4.2.1.59
   (R)-3-hydroxy-cis-dodec-5-enoyl-[acyl-carrier protein] → H2O + trans-3-cis-5-dodecenoyl-[acyl-carrier protein]  (cytosol)
   Genes: BJKHBEAE_00449 or BJKHBEAE_01671

58. enoyl-[acyl-carrier-protein] reductase (NADH) (n-C12:1), EC 1.3.1.9
   H+ + NADH + trans-3-cis-5-dodecenoyl-[acyl-carrier protein] ⇌ NAD + cis-dodec-5-enoyl-[acyl-carrier protein]  (cytosol)
   Genes: BJKHBEAE_02911

59. 3-oxoacyl-[acyl-carrier-protein] synthase (n-C14:1), EC 2.3.1.179, 2.3.1.41
   H+ + Malonyl-acyl-carrierprotein- + cis-dodec-5-enoyl-[acyl-carrier protein] → CO2 + ACP + 3-oxo-cis-myristol-7-eoyl-[acyl-carrier protein]  (cytosol)
   Genes: BJKHBEAE_00981 or BJKHBEAE_01368

60. 3-oxoacyl-[acyl-carrier-protein] reductase (n-C14:1), EC 1.1.1.100
   H+ + NADPH + 3-oxo-cis-myristol-7-eoyl-[acyl-carrier protein] ⇌ NADP + (R)-3-hydroxy-cis-myristol-7-eoyl-[acyl-carrier protein]  (cytosol)
   Genes: BJKHBEAE_01366

61. 3-hydroxyacyl-[acyl-carrier-protein] dehydratase (n-C14:1), EC 4.2.1.59
   (R)-3-hydroxy-cis-myristol-7-eoyl-[acyl-carrier protein] → H2O + trans-3-cis-7-myristoleoyl-[acyl-carrier protein]  (cytosol)
   Genes: BJKHBEAE_00449 or BJKHBEAE_01671

62. enoyl-[acyl-carrier-protein] reductase (NADH) (n-C14:1), EC 1.3.1.9
   H+ + NADH + trans-3-cis-7-myristoleoyl-[acyl-carrier protein] ⇌ NAD + Tetradecenoyl-ACP  (cytosol)
   Genes: BJKHBEAE_02911

63. 3-oxoacyl-[acyl-carrier-protein] synthase (n-C16:1), EC 2.3.1.179, 2.3.1.41
   H+ + Malonyl-acyl-carrierprotein- + Tetradecenoyl-ACP → CO2 + ACP + 3-oxo-cis-palm-9-eoyl-[acyl-carrier protein]  (cytosol)
   Genes: BJKHBEAE_00981 or BJKHBEAE_01368

64. 3-oxoacyl-[acyl-carrier-protein] reductase (n-C16:1), EC 1.1.1.100
   H+ + NADPH + 3-oxo-cis-palm-9-eoyl-[acyl-carrier protein] ⇌ NADP + (R)-3-hydroxy-cis-palm-9-eoyl-[acyl-carrier protein]  (cytosol)
   Genes: BJKHBEAE_01366

65. 3-hydroxyacyl-[acyl-carrier-protein] dehydratase (n-C16:1), EC 4.2.1.59
   (R)-3-hydroxy-cis-palm-9-eoyl-[acyl-carrier protein] → H2O + trans-3-cis-9-palmitoleoyl-[acyl-carrier protein]  (cytosol)
   Genes: BJKHBEAE_00449 or BJKHBEAE_01671

66. enoyl-[acyl-carrier-protein] reductase (NADH) (n-C16:1), EC 1.3.1.9
   H+ + NADH + trans-3-cis-9-palmitoleoyl-[acyl-carrier protein] ⇌ NAD + Hexadecenoyl-ACP  (cytosol)
   Genes: BJKHBEAE_02911

67. 3-oxoacyl-[acyl-carrier-protein] synthase (n-C18:1), EC 2.3.1.179, 2.3.1.41
   H+ + Malonyl-acyl-carrierprotein- + Hexadecenoyl-ACP → CO2 + ACP + 3-oxo-cis-vacc-11-enoyl-[acyl-carrier protein]  (cytosol)
   Genes: BJKHBEAE_00981 or BJKHBEAE_01368

68. 3-oxoacyl-[acyl-carrier-protein] reductase (n-C18:1), EC 1.1.1.100
   H+ + NADPH + 3-oxo-cis-vacc-11-enoyl-[acyl-carrier protein] ⇌ NADP + (R)-3-hydroxy-cis-vacc-11-enoyl-[acyl-carrier protein]  (cytosol)
   Genes: BJKHBEAE_01366

69. 3-hydroxyacyl-[acyl-carrier-protein] dehydratase (n-C18:1), EC 4.2.1.59
   (R)-3-hydroxy-cis-vacc-11-enoyl-[acyl-carrier protein] → H2O + trans-3-cis-11-vacceoyl-[acyl-carrier protein]  (cytosol)
   Genes: BJKHBEAE_00449 or BJKHBEAE_01671

70. enoyl-[acyl-carrier-protein] reductase (NADH) (n-C18:1), EC 1.3.1.9
   H+ + NADH + trans-3-cis-11-vacceoyl-[acyl-carrier protein] ⇌ NAD + Octadecenoyl-ACP  (cytosol)
   Genes: BJKHBEAE_02911

71. b-ketoacyl synthetase (Iso-C14:0), EC 2.3.1.179, 2.3.1.41
   12 H+ + 8 NADPH + 4 Malonyl-acyl-carrierprotein- + Iso-C6:0 ACP → 4 H2O + 4 CO2 + 8 NADP + 4 ACP + Iso-C14:0 ACP  (cytosol)
   Genes: BJKHBEAE_00981 or BJKHBEAE_01368

72. b-ketoacyl synthetase (Iso-C15:0), EC 2.3.1.179, 2.3.1.41
   12 H+ + 8 NADPH + 4 Malonyl-acyl-carrierprotein- + Iso-C7:0 ACP → 4 H2O + 4 CO2 + 8 NADP + 4 ACP + iso-C15:0 ACP  (cytosol)
   Genes: BJKHBEAE_00981 or BJKHBEAE_01368

73. b-ketoacyl synthetase (C15:0), EC 2.3.1.179, 2.3.1.41
   15 H+ + 10 NADPH + 5 Malonyl-acyl-carrierprotein- + Fatty Acid (n-C5:0 ACP) → 5 H2O + 5 CO2 + 10 NADP + 5 ACP + pentadecanoyl-ACP (n-C15:0ACP)  (cytosol)
   Genes: BJKHBEAE_00981 or BJKHBEAE_01368

74. b-ketoacyl synthetase (Iso-C16:0), EC 2.3.1.179, 2.3.1.41
   15 H+ + 10 NADPH + 5 Malonyl-acyl-carrierprotein- + Iso-C6:0 ACP → 5 H2O + 5 CO2 + 10 NADP + 5 ACP + Iso-C16:0 ACP  (cytosol)
   Genes: BJKHBEAE_00981 or BJKHBEAE_01368

75. b-ketoacyl synthetase (C17:0), EC 2.3.1.179, 2.3.1.41
   18 H+ + 12 NADPH + 6 Malonyl-acyl-carrierprotein- + Fatty Acid (n-C5:0 ACP) → 6 H2O + 6 CO2 + 12 NADP + 6 ACP + heptadecanoyl-ACP (n-C17:0ACP)  (cytosol)
   Genes: BJKHBEAE_00981 or BJKHBEAE_01368